One subsystem of PR_LR_Cellulose (itsamit/BovineGut), a genome-scale metabolic model of an organism or community that the file does not name: 7 reactions and 6 genes.
The model file names no subsystems; reactions are grouped by the subsystem or pathway that their identifiers have in BiGG, VMH, KEGG or MetaCyc, so a group may be only a fragment of its pathway.

1. glutamate racemase, EC 5.1.1.3
   L-Glutamate ⇌ D-Glutamate  (c0lr)
   Genes: fig|6666666.1104740.peg.1320 or fig|6666666.1104740.peg.315

2. UDP-N-acetylmuramoyl-L-alanine:D-glutamate ligase(ADP-forming), EC 6.3.2.9
   D-Glutamate + ATP + UDP-N-acetylmuramoyl-L-alanine → ADP + H+ + Phosphate + UDP-N-acetylmuramoyl-L-alanyl-D-glutamate  (c0lr)
   Genes: unknown gene

3. UDP-N-acetylmuramate:L-alanine ligase (ADP-forming), EC 6.3.2.8
   UDP-MurNAc + L-Alanine + ATP → UDP-N-acetylmuramoyl-L-alanine + Phosphate + H+ + ADP  (c0lr)
   Genes: unknown gene

4. glutamate racemase, EC 5.1.1.3
   L-Glutamate ⇌ D-Glutamate  (c0pr)
   Genes: fig|6666666.670881.peg.2397 or fig|6666666.670881.peg.2059

5. D glutamate hydro lyase cyclizing 5 oxo D proline forming, EC 4.2.1.48
   D-Glutamate ⇌ 5-Oxo-D-proline + H2O  (c0pr)
   Genes: fig|6666666.670881.peg.1240 or fig|6666666.670881.peg.286

6. UDP-N-acetylmuramoyl-L-alanine:D-glutamate ligase(ADP-forming), EC 6.3.2.9
   UDP-N-acetylmuramoyl-L-alanine + D-Glutamate + ATP → H+ + ADP + UDP-N-acetylmuramoyl-L-alanyl-D-glutamate + Phosphate  (c0pr)
   Genes: unknown gene

7. UDP-N-acetylmuramate:L-alanine ligase (ADP-forming), EC 6.3.2.8
   L-Alanine + UDP-MurNAc + ATP → ADP + UDP-N-acetylmuramoyl-L-alanine + H+ + Phosphate  (c0pr)
   Genes: unknown gene

Subsystem: D-Glutamine and D-glutamate metabolism